Glyoxylate Metabolism in an organism or community that the file does not name
Subsystem of SRR9221901.asm1 (Gibbons-Lab/2021_microbiome_course_data), a genome-scale metabolic model of an organism or community that the file does not name. It holds 3 reactions and 3 genes.
The model file names no subsystems; reactions are grouped by the subsystem or pathway that their identifiers have in BiGG, VMH, KEGG or MetaCyc, so a group may be only a fragment of its pathway.

1. Glycerate kinase, EC 2.7.1.31
   ATP + (R)-Glycerate -> 3-Phospho-D-glycerate + ADP + H+  (cytosol)
   Genes: k141_82_28

2. Glycolate dehydrogenase (NAD), EC 1.1.1.26, 1.1.1.29, 1.1.1.79
   Glyoxylate + H+ + NADH -> Glycolate + NAD+  (cytosol)
   Genes: k141_1_99 or k141_82_21

3. Glycolate dehydrogenase (NADP), EC 1.1.1.79
   Glyoxylate + H+ + NADPH -> Glycolate + NADP+  (cytosol)
   Genes: k141_1_99 or k141_82_28